AGORA2 Escherichia coli KTE206: Butanoate metabolism
Organism: Escherichia coli KTE206
10 reactions and 11 genes.

1. Acetyl-CoA:acetoacetyl-CoA transferase, reversible, EC 2.8.3.8
   Acetoacetyl-CoA + Acetate <-> Acetoacetate + Acetyl-CoA  (cytosol)
   Genes: (A15M_RS10900 or A15M_RS13820) and (A15M_RS10905 or A15M_RS13820)

2. (R)-3-Hydroxybutanoate:NAD+ oxidoreductase, EC 1.1.1.30
   (R)-3-hydroxybutyrate + NAD+ <-> Acetoacetate + H+ + NADH  (cytosol)
   Genes: A15M_RS08695

3. Acetyl-CoA:butyrate-CoA transferase, reversible, EC 2.8.3.8
   Acetate + Butanoyl-CoA <-> Acetyl-CoA + Butyrate  (cytosol)
   Genes: (A15M_RS13820 or A15M_RS10905) and (A15M_RS10900 or A15M_RS13820)

4. glutaryl-CoA dehydrogenase, EC 1.3.8.6
   FAD + glutaryl-CoA(5-) + H+ -> crotonoyl-CoA(4-) + CO2 + FADH2  (cytosol)

5. acyl-CoA dehydrogenase (butanoyl-CoA), EC 1.3.8.1
   crotonoyl-CoA(4-) + H+ + NADH <-> Butanoyl-CoA + NAD+  (cytosol)
   Genes: A15M_RS20815

6. malate decarboxylating oxidoreductase (decarboxylating), EC 1.1.1.83
   D-Malate + NAD+ -> CO2 + NADH + Pyruvate  (cytosol)
   Genes: A15M_RS0123815 and A15M_RS0123815

7. acetoacetyl-CoA reductase reversible
   Acetoacetyl-CoA + H+ + NADPH -> (S)-3-hydroxybutanoyl-CoA(4-) + NADP+  (cytosol)
   Genes: WP_000982270.1 or WP_000982270.1

8. (S)-3-Hydroxybutanoyl-coa[c] 3-epimerase, EC 5.1.2.3
   (S)-3-hydroxybutanoyl-CoA(4-) <-> (R)-3-hydroxybutanoyl-CoA(4-)  (cytosol)
   Genes: (A15M_RS10330 or A15M_RS02830) or (A15M_RS02830 or A15M_RS10330)

9. succinate-semialdehyde dehydrogenase (NAD), reversible, EC 1.2.1.16, 1.2.1.24
   H2O + NAD+ + Succinic semialdehyde <-> 2 H+ + NADH + Succinate  (cytosol)
   Genes: A15M_RS14470

10. succinate-semialdehyde dehydrogenase (NADP), reversible, EC 1.2.1.16
   H2O + NADP+ + Succinic semialdehyde <-> 2 H+ + NADPH + Succinate  (cytosol)
   Genes: A15M_RS09110

Genes: A15M_RS10330, A15M_RS02830, A15M_RS10900, A15M_RS13820, A15M_RS10905, A15M_RS20815, A15M_RS08695, A15M_RS0123815, WP_000982270.1, A15M_RS14470, A15M_RS09110